C_beijerinckii_791 (DriesClose/Validation-PaRMMoSaHN): adenosylcobinamide-GDP biosynthesis from cobyrinate a,c-diamide
Organism: an organism or community that the file does not name
3 reactions and 2 genes.

reaction | equation | compartment | EC | gene rule | PMID
adenosylcobyric acid synthase (glutamine-hydrolysing) | 4 H2O + 4 ATP + 4 L-Glutamine + Adenosyl cobyrinate diamide => 4 Phosphate + 4 H+ + 4 ADP + 4 L-Glutamate + Adenosylcobyric acid | cytosol | 6.3.5.10 | HFBJIN_05145 | -
adenosylcobyric acid:(R)-1-aminopropan-2-yl phosphate ligase | ATP + Adenosylcobyric acid + (R)-1-Aminopropan-2-yl phosphate => Phosphate + H+ + ADP + Adenosyl cobinamide phosphate | cytosol | 6.3.1.10 | HFBJIN_07095 | -
adenosylcobyric acid:(R)-1-aminopropan-2-ol ligase (ADP-forming) | ATP + 1-Aminopropan-2-ol + Adenosylcobyric acid => Phosphate + H+ + ADP + Adenosyl cobinamide | cytosol | 6.3.1.10 | HFBJIN_07095 | -